Degradation of aromatic compounds - Talaromyces marneffei
KEGG pathway tmf01220
Organism: Talaromyces marneffei (Eukaryotes > Fungi > Ascomycetes > Eurotiomycetes)
The steps and any description are KEGG's general ones. This genome's genes are matched to them by orthology.
Class: Pathway map

Reactions
- Benzoate => 4-Hydroxybenzoate. Benzoate + [Reduced NADPH---hemoprotein reductase] + Oxygen <=> 4-Hydroxybenzoate + [Oxidized NADPH---hemoprotein reductase] + H2O (R01295, EC 1.14.14.92). Catalysed by benzoate 4-monooxygenase: EYB26_000882, EYB26_008757.
- epsilon-Caprolactone => 6-Hydroxyhexanoic acid. epsilon-Caprolactone + H2O <=> 6-Hydroxyhexanoic acid (R03751, EC 3.1.1.17). Catalysed by gluconolactonase: EYB26_007780.
- 6-Hydroxyhexanoic acid => Adipate semialdehyde. 6-Hydroxyhexanoic acid + NADP+ <=> Adipate semialdehyde + NADPH + H+ (R05231, EC 1.1.1.2). Catalysed by alcohol dehydrogenase (NADP+): EYB26_000845, EYB26_003182, EYB26_003588, EYB26_009581.
- 1-Hydroxymethylnaphthalene => 1-Naphthaldehyde. 1-Hydroxymethylnaphthalene + NAD+ <=> 1-Naphthaldehyde + NADH + H+ (R06917, EC 1.1.1.1). Catalysed by S-(hydroxymethyl)glutathione dehydrogenase / alcohol dehydrogenase: EYB26_000658, EYB26_002709; alcohol dehydrogenase, propanol-preferring: EYB26_003593, EYB26_005575, EYB26_008195, EYB26_008794, EYB26_009405.
- (2-Naphthyl)methanol => 2-Naphthaldehyde. (2-Naphthyl)methanol + NAD+ <=> 2-Naphthaldehyde + NADH + H+ (R06927, EC 1.1.1.1). Catalysed by S-(hydroxymethyl)glutathione dehydrogenase / alcohol dehydrogenase: EYB26_000658, EYB26_002709; alcohol dehydrogenase, propanol-preferring: EYB26_003593, EYB26_005575, EYB26_008195, EYB26_008794, EYB26_009405.
